One subsystem of BY (cumbof/muODE), a genome-scale metabolic model of an organism or community that the file does not name: 20 reactions and 12 genes.

1. (S)-malate:NAD+ oxidoreductase, EC 1.1.1.37
   NAD + L-Malate <=> H+ + NADH + Oxaloacetate  (cytosol)
   Genes: CM170637_1_225

2. L-Aspartate:2-oxoglutarate aminotransferase, EC 2.6.1.1, 2.6.1.57, 2.6.1.27
   2-Oxoglutarate + L-Aspartate <=> L-Glutamate + Oxaloacetate  (cytosol)
   Genes: CM170637_1_327 or CM170637_1_4491

3. L-Phenylalanine:2-oxoglutarate aminotransferase, EC 2.6.1.1, 2.6.1.57, 2.6.1.27
   2-Oxoglutarate + L-Phenylalanine <=> L-Glutamate + Phenylpyruvate  (cytosol)
   Genes: CM170637_1_327 or CM170637_1_4491

4. L-Tyrosine:2-oxoglutarate aminotransferase, EC 2.6.1.1, 2.6.1.57, 2.6.1.27
   2-Oxoglutarate + L-Tyrosine <=> L-Glutamate + p-hydroxyphenylpyruvate  (cytosol)
   Genes: CM170637_1_327 or CM170637_1_4491

5. L-Cysteine:2-oxoglutarate aminotransferase, EC 2.6.1.1, 2.6.1.57, 2.6.1.27
   2-Oxoglutarate + L-Cysteine <=> L-Glutamate + Mercaptopyruvate  (cytosol)
   Genes: CM170637_1_327 or CM170637_1_4491

6. L-Cysteate:2-oxoglutarate aminotransferase, EC 2.6.1.1, 2.6.1.57, 2.6.1.27
   2-Oxoglutarate + L-Cysteate <=> L-Glutamate + 3-Sulfopyruvate  (cytosol)
   Genes: CM170637_1_327 or CM170637_1_4491

7. 3-Sulfino-L-alanine:2-oxoglutarate aminotransferase, EC 2.6.1.1, 2.6.1.57, 2.6.1.27
   2-Oxoglutarate + 3-Sulfinoalanine <=> L-Glutamate + 3-Sulfinopyruvate  (cytosol)
   Genes: CM170637_1_327 or CM170637_1_4491

8. L-erythro-4-Hydroxyglutamate:2-oxoglutarate aminotransferase, EC 2.6.1.1, 2.6.1.57, 2.6.1.27
   2-Oxoglutarate + (2S,4R)-2-amino-4-hydroxypentanedioate <=> L-Glutamate + (2R)-2-hydroxy-4-oxopentanedioate  (cytosol)
   Genes: CM170637_1_327 or CM170637_1_4491

9. (S)-malate hydro-lyase (fumarate-forming), EC 4.2.1.2
   L-Malate <=> H2O + Fumarate  (cytosol)
   Genes: CM170637_1_2027

10. fumarate reductase, EC 1.3.5.1
   Fumarate + Menaquinol 8 => Succinate + Menaquinone 8  (cytosol)
   Genes: CM170637_1_1173

11. Succinate:CoA ligase (ADP-forming), EC 6.2.1.5
   ATP + CoA + Succinate <=> Phosphate + ADP + Succinyl-CoA  (cytosol)
   Genes: CM170637_1_3155 and CM170637_1_3156

12. fumarate reductase complex (i.e. FRD, involved in anaerobic respiration, repressed in aerobic respiration), EC 1.3.5.1
   Succinate + Ubiquinone-8 => Fumarate + Ubiquinol-8  (cytosol)
   Genes: CM170637_1_1173

13. fumarate reductase, EC 1.3.5.1
   Fumarate + 2-Demethylmenaquinol 8 => Succinate + 2-Demethylmenaquinone 8  (cytosol)
   Genes: CM170637_1_1173

14. Succinic dehydrogenase, EC 1.3.5.1
   Succinate + Ubiquinone-6 => Fumarate + Ubiquinol-6  (cytosol)
   Genes: CM170637_1_1173

15. fumarate reductase, EC 1.3.5.1
   Fumarate + Menaquinol6 => Succinate + Menaquinone6  (cytosol)
   Genes: CM170637_1_1173

16. succinate dehydrogenase (menaquinol 7:0 proton), EC 1.3.5.1
   Fumarate [cytosol] + mql7 [extracellular space] <=> Succinate [cytosol] + Menaquinone 7 [extracellular space]
   Genes: CM170637_1_1173

17. succinate dehydrogenase (methylmenaquinol 7: 0proton), EC 1.3.5.1
   Fumarate [cytosol] + methymenaquinol 7 [extracellular space] => Succinate [cytosol] + methylmenaquinone 7 [extracellular space]
   Genes: CM170637_1_1173

18. Itaconate:CoA ligase (ADP-forming), EC 6.2.1.5
   H+ + ATP + CoA + Itaconate <=> Phosphate + ADP + Itaconyl-CoA  (cytosol)
   Genes: CM170637_1_3155 and CM170637_1_3156

19. 3-(3,5-Diiodo-4-hydroxyphenyl)lactate:NAD+ oxidoreductase, EC 1.1.1.37
   NAD + 3-(3,5-Diiodo-4-hydroxyphenyl)lactate <=> H+ + NADH + 3,5-Diiodo-4-hydroxyphenylpyruvate  (cytosol)
   Genes: CM170637_1_225

20. 2-Oxoglutarate dehydrogenase complex, EC 1.8.1.4
   NAD + 2-Oxoglutarate + CoA => CO2 + NADH + Succinyl-CoA  (cytosol)
   Genes: CM170637_1_1184 or CM170637_1_1883 or CM170637_1_1885 or CM170637_1_3894 or CM170637_1_4942

Genes: CM170637_1_225, CM170637_1_327, CM170637_1_4491, CM170637_1_3155, CM170637_1_3156, CM170637_1_2027, CM170637_1_1184, CM170637_1_1883, CM170637_1_1885, CM170637_1_3894, CM170637_1_4942, CM170637_1_1173

Subsystem: TCA cycle VIII (Chlamydia)